One subsystem of output (mishakula-group/BioEMMA_article), a genome-scale metabolic model of an organism or community that the file does not name: 10 reactions and 7 genes.

- Homocysteine + 5-Methyltetrahydrofolate => L-Methionine + Tetrahydrofolate in the cytosol. 5-Methyltetrahydrofolate:L-homocysteine S-methyltransferase (EC 2.1.1.13), encoded by BJKHBEAE_01701.
- ATP + Formate + Tetrahydrofolate => Phosphate + ADP + 10-Formyltetrahydrofolate in the cytosol. Formate:tetrahydrofolate ligase (ADP-forming) (EC 6.3.4.3), no gene assigned.
- H2O + 10-Formyltetrahydrofolate => H+ + Formate + Tetrahydrofolate in the cytosol. 10-Formyltetrahydrofolate amidohydrolase (EC 3.5.1.10), encoded by BJKHBEAE_01506.
- H2O + Glycine + 5-10-Methylenetetrahydrofolate <=> L-Serine + Tetrahydrofolate in the cytosol. 5,10-Methylenetetrahydrofolate:glycine hydroxymethyltransferase (EC 2.1.2.1), encoded by BJKHBEAE_01153.
- L-Serine + H4MPT => H2O + Glycine + 5,10-Methylenetetrahydromethanopterin in the cytosol. 5,10-methylenetetrahydromethanopterin:glycine hydroxymethyltransferase (EC 2.1.2.1), encoded by BJKHBEAE_01153.
- NAD + Glycine + Tetrahydrofolate => CO2 + NH3 + NADH + 5-10-Methylenetetrahydrofolate in the cytosol. glycine synthase (EC 1.4.1.27), encoded by BJKHBEAE_02365.
- NADP + 5-10-Methylenetetrahydrofolate <=> NADPH + 5-10-Methenyltetrahydrofolate in the cytosol. 5,10-methylenetetrahydrofolate:NADP+ oxidoreductase (EC 1.5.1.5), encoded by BJKHBEAE_03819.
- H2O + 5-10-Methenyltetrahydrofolate <=> H+ + 10-Formyltetrahydrofolate in the cytosol. 5,10-Methenyltetrahydrofolate 5-hydrolase(decyclizing) (EC 3.5.4.9), encoded by BJKHBEAE_03819.
- ATP + 5-Formyltetrahydrofolate => Phosphate + ADP + 5-10-Methenyltetrahydrofolate in the cytosol. 5-Formyltetrahydrofolate cyclo-ligase (ADP-forming) (EC 6.3.3.2), encoded by BJKHBEAE_02373.
- 5-Methyltetrahydropteroyltri-L-glutamate + Selenohomocysteine <=> Tetrahydropteroyltri-L-glutamate + Selenomethionine in the cytosol. 5-methyltetrahydropteroyltri-L-glutamate:L-selenohomocysteine Se-methyltransferase (EC 2.1.1.13), encoded by BJKHBEAE_01701 or BJKHBEAE_03104.

Genes: BJKHBEAE_01506, BJKHBEAE_01153, BJKHBEAE_01701, BJKHBEAE_03819, BJKHBEAE_02365, BJKHBEAE_02373, BJKHBEAE_03104

Subsystem: folate transformations I